Gut microbiome atlas model msp_1311: Terpenoid backbone biosynthesis
Organism: Methanosphaera stadtmanae (metagenomic species pangenome msp_1311)
9 reactions.
The model file names no subsystems; reactions are grouped by the subsystem or pathway that their identifiers have in BiGG, VMH, KEGG or MetaCyc, so a group may be only a fragment of its pathway.

1. (R)-Mevalonate:NADP+ oxidoreductase (CoA acylating), EC 1.1.1.34
   2 NADP + CoA + Mevalonic acid ⇌ 2 NADPH + 2 H+ + HMG-CoA  (cytosol)

2. ATP:(R)-mevalonate 5-phosphotransferase, EC 2.7.1.36
   ATP + Mevalonic acid → ADP + 5-phosphomevalonate  (cytosol)

3. ATP:(R)-5-phosphomevalonate phosphotransferase, EC 2.7.4.2
   ATP + 5-phosphomevalonate ⇌ ADP + 5-diphosphomevalonate  (cytosol)

4. ATP:(R)-5-diphosphomevalonate carboxy-lyase (dehydrating), EC 4.1.1.33
   ATP + 5-diphosphomevalonate → ADP + Phosphate + CO2 + Isopentenyldiphosphate  (cytosol)

5. Isopentenyl-diphosphate delta3-delta2-isomerase, EC 5.3.3.2
   Isopentenyldiphosphate ⇌ DMAPP  (cytosol)

6. Dimethylallyl-diphosphate:isopentenyl-diphosphate, EC 2.5.1.1, 2.5.1.10, 2.5.1.29
   Isopentenyldiphosphate + DMAPP → PPi + Geranyldiphosphate  (cytosol)

7. Geranyl-diphosphate:isopentenyl-diphosphate geranyltrans-transferase, EC 2.5.1.1, 2.5.1.10, 2.5.1.29
   Isopentenyldiphosphate + Geranyldiphosphate → PPi + Farnesyldiphosphate  (cytosol)

8. trans,trans-Farnesyl-diphosphate:isopentenyl-diphosphate, EC 2.5.1.29
   Isopentenyldiphosphate + Farnesyldiphosphate → PPi + Geranylgeranyl diphosphate  (cytosol)

9. Undecaprenyl diphosphate synthase, EC 2.5.1.31
   8 Isopentenyldiphosphate + Farnesyldiphosphate → 8 PPi + Bactoprenyl diphosphate  (cytosol)